One subsystem of model_1 (rafaefarrukh/BSc_Thesis), a genome-scale metabolic model of an organism or community that the file does not name: 42 reactions and 26 genes.
The model file names no subsystems; reactions are grouped by the subsystem or pathway that their identifiers have in BiGG, VMH, KEGG or MetaCyc, so a group may be only a fragment of its pathway.

- Coprogen unloaded (no Fe(III)) + Iron (Fe3+) => Coprogen in the extracellular space. Coprogen Fe-loading reaction (spontaneaous), spontaneous (no gene). MetaNetX MNXR96874.
- 2-3-dihydroxybenzoylserine trimer + Iron (Fe3+) => 2-3-dihydroxybenzoylserine trimer-Fe-III in the extracellular space. 23dhbsz3 Fe III sequestration, spontaneous (no gene). MetaNetX MNXR97372.
- Reduced FMN + Isethionic acid + O2 => FMN C17H19N4O9P + Glycolaldehyde + H2O + H+ + Sulfite in the cytosol. FMNH2-dependent monooxygenase (EC 1.14.14.5), no gene assigned. Rhea 29715, 29716; MetaNetX MNXR99485.
- Ethanesulfonate + Reduced FMN + O2 => Acetaldehyde + FMN C17H19N4O9P + H2O + H+ + Sulfite in the cytosol. FMNH2-dependent monooxygenase (ethanesulfonate), no gene assigned. Rhea 29727, 29728; MetaNetX MNXR99489.
- Butanesulfonate + Reduced FMN + O2 => Butanal + FMN C17H19N4O9P + H2O + H+ + Sulfite in the cytosol. FMNH2-dependent monooxygenase (butanesulfonate) (EC 1.14.14.5), no gene assigned. MetaNetX MNXR99491.
- Reduced FMN + O2 + Sulfoacetate => FMN C17H19N4O9P + Glyoxylate + H2O + H+ + Sulfite in the cytosol. FMNH2-dependent monooxygenase (sulfoacetate), no gene assigned. Rhea 29311, 29312; MetaNetX MNXR99495.
- 2 Citrate + Iron (Fe3+) => Fe(III)dicitrate in the extracellular space. Dicitrate Fe(III) binding (spontaneous), spontaneous (no gene).
- ATP [cytosol] + Iron (Fe3+) [periplasm] + H2O [cytosol] => ADP [cytosol] + Iron (Fe3+) [cytosol] + H+ [cytosol] + Phosphate [cytosol]. Iron (III) transport via ABC system (periplasm to cytoplasm) (EC 3.6.3.30), encoded by BHNFPM_00784 or (BHNFPM_00785 and BHNFPM_00786) or (BHNFPM_00915 and BHNFPM_00917) or (BHNFPM_00915 and BHNFPM_02631 and BHNFPM_00784). Rhea 12332, 12333; MetaNetX MNXR99525.
- Enterochelin + Iron (Fe3+) => Fe-enterobactin in the extracellular space. Enterobactin Fe(III) binding (spontaneous), spontaneous (no gene). MetaNetX MNXR99547.
- Iron (Fe3+) + Ferroxamine minus Fe(3) => Generic ferrioxamine-Fe-III in the extracellular space. Ferroxamine Fe3-loading reaction (spontaneous), spontaneous (no gene). MetaNetX MNXR143101.
- Hydrogen sulfide + 2 O2 => 2 H+ + Sulfate in the cytosol. Hydrogen sulfide oxidation, spontaneous (no gene). MetaNetX MNXR100493.
- ATP [cytosol] + H2O [cytosol] + Mercury charged 2 [cytosol] => ADP [cytosol] + H+ [cytosol] + Mercury charged 2 [periplasm] + Phosphate [cytosol]. Mercury (Hg+2) ABC transporter (periplasm), encoded by BHNFPM_01197. MetaNetX MNXR100623.
- H+ [periplasm] + Mercury charged 2 [cytosol] => H+ [cytosol] + Mercury charged 2 [periplasm]. Mercury (Hg+2) transport out via proton antiport (periplasm), encoded by BHNFPM_01297 or BHNFPM_03774. MetaNetX MNXR100624.
- ATP [cytosol] + H2O [cytosol] + Potassium [periplasm] => ADP [cytosol] + H+ [cytosol] + Potassium [cytosol] + Phosphate [cytosol]. Potassium ABC transporter (periplasm) (EC 3.6.3.10, 3.6.3.12), encoded by BHNFPM_03607 and BHNFPM_03609. Rhea 16777, 16778; MetaNetX MNXR100657.
- H+ [periplasm] + Manganese [cytosol] => H+ [cytosol] + Manganese [periplasm]. Manganese (Mn+2) transport out via proton antiport (periplasm), encoded by BHNFPM_01297 or BHNFPM_03774. MetaNetX MNXR101669.
- ATP [cytosol] + H2O [cytosol] + Molybdate [periplasm] => ADP [cytosol] + H+ [cytosol] + Molybdate [cytosol] + Phosphate [cytosol]. Molybdate transport via ABC system (periplasm) (EC 3.6.3.29), encoded by (BHNFPM_00318 and BHNFPM_00319) or (BHNFPM_00318 and BHNFPM_00319 and BHNFPM_00677) or (BHNFPM_00678 and BHNFPM_00679 and BHNFPM_00680 and BHNFPM_00677). Rhea 22020, 22021; MetaNetX MNXR101689.
- H+ [periplasm] + Sodium [cytosol] => H+ [cytosol] + Sodium [periplasm]. Sodium transport out via proton antiport (cytoplasm to periplasm), encoded by BHNFPM_00584 or BHNFPM_03962. Rhea 29419, 29420; MetaNetX MNXR101803.
- Ammonium [periplasm] => Ammonium [cytosol]. Ammonia reversible transport (periplasm), spontaneous (no gene). Rhea 28747, 28748; MetaNetX MNXR101950.
- L-Arginine + Nicotinamide adenine dinucleotide phosphate - reduced + O2 => H2O + Nicotinamide adenine dinucleotide phosphate + N-(omega)-Hydroxyarginine in the cytosol. Nitric Oxide Synthase (intermediate forming), encoded by BHNFPM_00629.
- Nicotinamide adenine dinucleotide phosphate - reduced + 2 N-(omega)-Hydroxyarginine + O2 <=> 2 L-Citrulline + 3 H+ + Nicotinamide adenine dinucleotide phosphate + 2 Nitric oxide in the cytosol. N-omega-Hydroxyarginine NADPH oxygen oxidoreductase, encoded by BHNFPM_00629.
- O2 [periplasm] <=> O2 [cytosol]. O2 transport via diffusion (periplasm), spontaneous (no gene). MetaNetX MNXR102090.
- H+ [periplasm] + Phosphate [periplasm] => H+ [cytosol] + Phosphate [cytosol]. Phosphate reversible transport via symport (periplasm), no gene assigned. Rhea 29939, 29940; MetaNetX MNXR102872.
- Iron (Fe3+) + Salmochelin-S2 => Salmochelin-S2-Fe-III in the extracellular space. Salmochelin s2 Fe III sequestration, spontaneous (no gene). MetaNetX MNXR104248.
- Iron (Fe3+) + Salmochelin-S4 => Salmochelin-S4-Fe-III in the extracellular space. Salmochelin S4 Fe III binding spontaneous, spontaneous (no gene). MetaNetX MNXR104257.
- ATP [cytosol] + H2O [cytosol] + Sulfate [periplasm] => ADP [cytosol] + H+ [cytosol] + Phosphate [cytosol] + Sulfate [cytosol]. Sulfate transport via ABC system (periplasm) (EC 3.6.3.25), encoded by BHNFPM_00318 or (BHNFPM_00319 and BHNFPM_00318) or (BHNFPM_00318 and BHNFPM_00677) or (BHNFPM_00319 and BHNFPM_00318 and BHNFPM_00677) or (BHNFPM_00678 and BHNFPM_00679 and BHNFPM_00680 and BHNFPM_00677). Rhea 10192, 10193; MetaNetX MNXR104655.
- ATP [cytosol] + H2O [cytosol] + Thiosulfate [periplasm] => ADP [cytosol] + H+ [cytosol] + Phosphate [cytosol] + Thiosulfate [cytosol]. Thiosulfate transport via ABC system (periplasm) (EC 3.6.3.25), encoded by BHNFPM_00318 or (BHNFPM_00319 and BHNFPM_00318) or (BHNFPM_00318 and BHNFPM_00677) or (BHNFPM_00319 and BHNFPM_00318 and BHNFPM_00677) or (BHNFPM_00678 and BHNFPM_00679 and BHNFPM_00680 and BHNFPM_00677). Rhea 29871, 29872; MetaNetX MNXR104964.
- ATP [cytosol] + Cadmium [cytosol] + H2O [cytosol] => ADP [cytosol] + Cadmium [periplasm] + H+ [cytosol] + Phosphate [cytosol]. Cadmium (Cd+2) ABC transporter (periplasm) (EC 3.6.3.3, 3.6.3.46), encoded by BHNFPM_01197. Rhea 12132, 12133; MetaNetX MNXR96495.
- Cadmium [periplasm] => Cadmium [cytosol]. Cadmium (+2) transport in via permease (no H+), no gene assigned. Rhea 28707, 28708; MetaNetX MNXR96499.
- Cadmium [cytosol] + H+ [periplasm] => Cadmium [periplasm] + H+ [cytosol]. Cadmium (Cd+2) transport out via proton antiport (periplasm), encoded by BHNFPM_01297 or BHNFPM_03774. Rhea 28739, 28740; MetaNetX MNXR96497.
- ATP [cytosol] + Co2+ [cytosol] + H2O [cytosol] => ADP [cytosol] + Co2+ [periplasm] + H+ [cytosol] + Phosphate [cytosol]. Cobalt (Co+2) ABC transporter (periplasm), encoded by BHNFPM_00626 or BHNFPM_01197. Rhea 32779, 32780; MetaNetX MNXR96819.
- ATP [cytosol] + Co2+ [periplasm] + H2O [cytosol] => ADP [cytosol] + Co2+ [cytosol] + H+ [cytosol] + Phosphate [cytosol]. Cobalt II transport via ABC system periplasm I, encoded by BHNFPM_00626. Rhea 32779, 32780; MetaNetX MNXR96862.
- Co2+ [cytosol] + H+ [periplasm] => Co2+ [periplasm] + H+ [cytosol]. Cobalt (Co+2) transport out via proton antiport (periplasm), encoded by BHNFPM_01297 or BHNFPM_03774. MetaNetX MNXR96820.
- ATP [cytosol] + Copper [cytosol] + H2O [cytosol] => ADP [cytosol] + Copper [periplasm] + H+ [cytosol] + Phosphate [cytosol]. Copper (Cu+2) ABC transporter (periplasm) (EC 3.6.3.4), encoded by BHNFPM_01197. Rhea 10376, 10377; MetaNetX MNXR96950.
- Copper [periplasm] => Copper [cytosol]. Copper transport in via permease (no H+), no gene assigned. Rhea 28703, 28704; MetaNetX MNXR96951.
- ATP [cytosol] + Fe2+ [periplasm] + H2O [cytosol] => ADP [cytosol] + Fe2+ [cytosol] + H+ [cytosol] + Phosphate [cytosol]. Iron (II) transport via ABC system (periplasm), encoded by BHNFPM_03095 or BHNFPM_04457. MetaNetX MNXR99504.
- Fe2+ [cytosol] + H+ [periplasm] => Fe2+ [periplasm] + H+ [cytosol]. Iron (Fe+2) transport out via proton antiport (periplasm), encoded by BHNFPM_01297 or BHNFPM_03774. Rhea 29439, 29440; MetaNetX MNXR99506.
- ATP [cytosol] + H2O [cytosol] + Nickel [cytosol] => ADP [cytosol] + H+ [cytosol] + Nickel [periplasm] + Phosphate [cytosol]. Nickle (Ni+2) ABC transporter (periplasm) (EC 3.6.3.24), encoded by BHNFPM_01197. Rhea 15557, 15558; MetaNetX MNXR101955.
- ATP [cytosol] + H2O [cytosol] + Nickel [periplasm] => ADP [cytosol] + H+ [cytosol] + Nickel [cytosol] + Phosphate [cytosol]. Nickel transport via ABC system (uptake, periplasm) (EC 3.6.3.24), encoded by BHNFPM_00626 or BHNFPM_03968 or (BHNFPM_03969 and BHNFPM_03968). Rhea 15557, 15558; MetaNetX MNXR101959.
- H+ [periplasm] + Nickel [cytosol] => H+ [cytosol] + Nickel [periplasm]. Nickle (Ni+2) transport out via proton antiport (periplasm), encoded by BHNFPM_01297 or BHNFPM_03774. MetaNetX MNXR101956.
- ATP [cytosol] + H2O [cytosol] + Zinc [cytosol] => ADP [cytosol] + H+ [cytosol] + Phosphate [cytosol] + Zinc [periplasm]. Zinc (Zn+2) ABC transporter, efflux (periplasm) (EC 3.6.3.5), encoded by BHNFPM_01197. Rhea 20621, 20622; MetaNetX MNXR105277.
- ATP [cytosol] + H2O [cytosol] + Zinc [periplasm] => ADP [cytosol] + H+ [cytosol] + Phosphate [cytosol] + Zinc [cytosol]. Zinc (Zn+2) transport via ABC system (periplasm) (EC 3.6.3.5), encoded by BHNFPM_00507 or BHNFPM_00626. Rhea 29795, 29796; MetaNetX MNXR105281.
- H+ [periplasm] + Zinc [cytosol] => H+ [cytosol] + Zinc [periplasm]. Zinc (Zn+2) transport out via proton antiport (periplasm), encoded by BHNFPM_01297 or BHNFPM_03774. Rhea 28839, 28840; MetaNetX MNXR105278.

Genes: BHNFPM_01197, BHNFPM_01297, BHNFPM_03774, BHNFPM_00626, BHNFPM_03095, BHNFPM_04457, BHNFPM_00784, BHNFPM_00785, BHNFPM_00786, BHNFPM_00915, BHNFPM_00917, BHNFPM_02631, BHNFPM_03607, BHNFPM_03609, BHNFPM_00318, BHNFPM_00319, BHNFPM_00677, BHNFPM_00678, BHNFPM_00679, BHNFPM_00680, BHNFPM_00584, BHNFPM_03962, BHNFPM_03968, BHNFPM_03969, BHNFPM_00629, BHNFPM_00507

Subsystem: Inorganic Ion Transport and Metabolism